palmitoleate biosynthesis II (plants and bacteria) in an organism or community that the file does not name
Subsystem of ccme_p (ZOROLOLO/Chroococcidiopsis_GEM), a genome-scale metabolic model of an organism or community that the file does not name. It holds 5 reactions and 6 genes.

- H2O + Dodecanoyl-ACP → H+ + ACP + ddca in the cytosol. Dodecanoyl-[acyl-carrier-protein] hydrolase (EC 3.1.2.21), encoded by NZ_CP083761_1_2248 or NZ_CP083761_1_2438 or NZ_CP083761_1_3840 or NZ_CP083761_1_5216 or NZ_CP083762_1_32 or NZ_CP083762_1_689.
- H2O + Decanoyl-ACP → H+ + ACP + Decanoate in the cytosol. fatty-acyl-ACP hydrolase (EC 3.1.2.14), no gene assigned.
- H2O + Myristoyl-ACP → H+ + ACP + Myristic acid in the cytosol. fatty-acyl-ACP hydrolase (EC 3.1.2.14), no gene assigned.
- H2O + Octanoyl-ACP → H+ + ACP + octanoate in the cytosol. fatty-acyl-ACP hydrolase (EC 3.1.2.14), no gene assigned.
- H2O + Octadecanoyl-ACP → H+ + ACP + ocdca in the cytosol. fatty-acyl-ACP hydrolase (EC 3.1.2.14), no gene assigned.

Genes: NZ_CP083761_1_2248, NZ_CP083761_1_2438, NZ_CP083761_1_3840, NZ_CP083761_1_5216, NZ_CP083762_1_32, NZ_CP083762_1_689